Pathway: Vitamin B6 metabolism - Alteromonas mediterranea DE1
KEGG pathway amaa00750
Organism: Alteromonas mediterranea DE1 (Prokaryotes > Bacteria > other Gammaproteobacteria > Alteromonas)
Genes are placed on KEGG's reference pathway by orthology. The organism may not use every step.
Class: Metabolism > Metabolism of cofactors and vitamins

Pyridoxal phosphate biosynthesis, erythrose-4P => pyridoxal-P (module M00124, complete in this genome):
(1) D-Erythrose 4-phosphate <=> 4-Phospho-D-erythronate. D-Erythrose 4-phosphate + NAD+ + H2O <=> 4-Phospho-D-erythronate + NADH + H+ (R01825, EC 1.2.1.72). Catalysed by D-erythrose 4-phosphate dehydrogenase: amad1_04070.
(2) 4-Phospho-D-erythronate <=> 2-Oxo-3-hydroxy-4-phosphobutanoate. 4-Phospho-D-erythronate + NAD+ <=> 2-Oxo-3-hydroxy-4-phosphobutanoate + NADH + H+ (R04210, EC 1.1.1.290). Catalysed by erythronate-4-phosphate dehydrogenase: amad1_12675.
(3) 2-Oxo-3-hydroxy-4-phosphobutanoate <=> O-Phospho-4-hydroxy-L-threonine. O-Phospho-4-hydroxy-L-threonine + 2-Oxoglutarate <=> 2-Oxo-3-hydroxy-4-phosphobutanoate + L-Glutamate (R05085, EC 2.6.1.52). Catalysed by phosphoserine aminotransferase: amad1_11140.
(4) O-Phospho-4-hydroxy-L-threonine => 2-Amino-3-oxo-4-phosphonooxybutyrate. O-Phospho-4-hydroxy-L-threonine + NAD+ <=> 2-Amino-3-oxo-4-phosphonooxybutyrate + NADH + H+ (R05681, EC 1.1.1.262). Catalysed by 4-hydroxythreonine-4-phosphate dehydrogenase: amad1_03690.
(5) 2-Amino-3-oxo-4-phosphonooxybutyrate => 3-Amino-2-oxopropyl phosphate. 2-Amino-3-oxo-4-phosphonooxybutyrate <=> 3-Amino-2-oxopropyl phosphate + CO2 (R07406, EC 1.1.1.262). Catalysed by 4-hydroxythreonine-4-phosphate dehydrogenase: amad1_03690.
(6) 3-Amino-2-oxopropyl phosphate => Pyridoxine phosphate. 3-Amino-2-oxopropyl phosphate + 1-Deoxy-D-xylulose 5-phosphate <=> Pyridoxine phosphate + Orthophosphate + 2 H2O (R05838, EC 2.6.99.2). Catalysed by pyridoxine 5-phosphate synthase: amad1_03735.
(7) Pyridoxine phosphate => Pyridoxal phosphate. Pyridoxine phosphate + Oxygen <=> Hydrogen peroxide + Pyridoxal phosphate (R00278, EC 1.4.3.5). Catalysed by pyridoxamine 5'-phosphate oxidase: amad1_09140, amad1_13410.

Further reactions:
- O-Phospho-4-hydroxy-L-threonine => 4-Hydroxy-L-threonine. O-Phospho-4-hydroxy-L-threonine + H2O <=> 4-Hydroxy-L-threonine + Orthophosphate (R05086, EC 4.2.3.1). Catalysed by threonine synthase: amad1_15410.
- Pyridoxine <=> Pyridoxal. Pyridoxine + Oxygen <=> Pyridoxal + Hydrogen peroxide (R01711, EC 1.4.3.5). Catalysed by pyridoxamine 5'-phosphate oxidase: amad1_09140, amad1_13410.
- Pyridoxamine phosphate => Pyridoxal phosphate. Pyridoxamine phosphate + H2O + Oxygen <=> Pyridoxal phosphate + Ammonia + Hydrogen peroxide (R00277, EC 1.4.3.5). Catalysed by pyridoxamine 5'-phosphate oxidase: amad1_09140, amad1_13410.
- Pyridoxamine <=> Pyridoxal. Pyridoxamine + H2O + Oxygen <=> Pyridoxal + Ammonia + Hydrogen peroxide (R01710, EC 1.4.3.5). Catalysed by pyridoxamine 5'-phosphate oxidase: amad1_09140, amad1_13410.

Compounds on the reference map, across all species:
Pyridoxal phosphate; L-Glutamine; D-Ribose 5-phosphate; D-Glyceraldehyde 3-phosphate; Succinate semialdehyde; Pyridoxal; Glycolaldehyde; D-Erythrose 4-phosphate; Pyridoxine; Pyridoxamine; Pyridoxine phosphate; Pyridoxamine phosphate; 4-Pyridoxate; 4-Pyridoxolactone; 2-(Acetamidomethylene)succinate; 3-Hydroxy-2-methylpyridine-5-carboxylate; 4-Phospho-D-erythronate; 2-(Hydroxymethyl)-4-oxobutanoate; 3-Hydroxy-2-methylpyridine-4,5-dicarboxylate; 2-(Hydroxymethyl)-3-(acetamidomethylene)succinate; 3-Hydroxy-4-hydroxymethyl-2-methylpyridine-5-carboxylate; 2-Methyl-3-hydroxy-5-formylpyridine-4-carboxylate; Isopyridoxal; 5-Pyridoxolactone; 2-Oxo-3-hydroxy-4-phosphobutanoate; O-Phospho-4-hydroxy-L-threonine; 4-Hydroxy-L-threonine; 2-Amino-3-oxo-4-phosphonooxybutyrate; 3-Amino-2-oxopropyl phosphate

Modules complete in this genome:
- Pyridoxal phosphate biosynthesis, erythrose-4P => pyridoxal-P (M00124)

Related pathways:
- Glycolysis / Gluconeogenesis; Pentose phosphate pathway; Glyoxylate and dicarboxylate metabolism; Butanoate metabolism; Thiamine metabolism
